Sulfur cycle - Paenibacillus crassostreae
KEGG pathway pcx01320
Organism: Paenibacillus crassostreae (Prokaryotes > Bacteria > Bacilli > Paenibacillus)
Projected from a reference pathway through KEGG orthologs, so not all of it need apply to this organism.
Only part of this genome's gene assignments is listed here.
Class: Pathway map

[Assimilatory sulfate reduction, sulfate => H2S (module M00176, partly present)]
(1) Sulfate => Adenylyl sulfate. ATP + Sulfate <=> Diphosphate + Adenylyl sulfate (R00529, EC 2.7.7.4). Catalysed by sulfate adenylyltransferase: LPB68_14975.
(2) Adenylyl sulfate => 3'-Phosphoadenylyl sulfate. Reaction R00509.
(3) 3'-Phosphoadenylyl sulfate => Sulfite. Thioredoxin + 3'-Phosphoadenylyl sulfate <=> Thioredoxin disulfide + Sulfite + Adenosine 3',5'-bisphosphate (R02021, EC 1.8.4.8). Catalysed by phosphoadenosine phosphosulfate reductase: LPB68_14970.
(4) Sulfite => Hydrogen sulfide. Hydrogen sulfide + 3 NADP+ + 3 H2O <=> Sulfite + 3 NADPH + 3 H+ (R00858, EC 1.8.1.2). Catalysed by sulfite reductase (NADPH) flavoprotein alpha-component: LPB68_00570, LPB68_18230; sulfite reductase (NADPH) hemoprotein beta-component: LPB68_18235.

[Further reactions]
  Hydrogen sulfide => L-Cysteine. O-Acetyl-L-serine + Hydrogen sulfide <=> L-Cysteine + Acetate (R00897, EC 2.5.1.47). Catalysed by cysteine synthase: LPB68_11635, LPB68_13295.

[Modules complete in this genome]
  Cysteine biosynthesis, serine => cysteine (M00021)
